# Cardiolipin Biosynthesis CL(18:0/16:1(9Z)/18:1(9Z)/18:0) (SMP0069439, PW070452)

Organism: Mus musculus
Category: Metabolite Pathway / Metabolic
Propagated by homology from SMP0027990

## Summary
Cardiolipin (CL) is an important component of the inner mitochondrial membrane where it constitutes about 20% of the total lipid composition. It is essential for the optimal function of numerous enzymes that are involved in mitochondrial energy metabolism (Wikipedia). Cardiolipin biosynthesis occurs mainly in the mitochondria, but there also exists an alternative synthesis route for CDP-diacylglycerol that takes place in the endoplasmic reticulum. This second route may supplement this pathway. All membrane-localized enzymes are coloured dark green in the image. First, dihydroxyacetone phosphate (or glycerone phosphate) from glycolysis is used by the cytosolic enzyme glycerol-3-phosphate dehydrogenase [NAD(+)] to synthesize sn-glycerol 3-phosphate. Second, the mitochondrial outer membrane enzyme glycerol-3-phosphate acyltransferase esterifies an acyl-group to the sn-1 position of sn-glycerol 3-phosphate to form 1-acyl-sn-glycerol 3-phosphate (lysophosphatidic acid or LPA). Third, the enzyme 1-acyl-sn-glycerol-3-phosphate acyltransferase converts LPA into phosphatidic acid (PA or 1,2-diacyl-sn-glycerol 3-phosphate) by esterifying an acyl-group to the sn-2 position of the glycerol backbone. PA is then transferred to the inner mitochondrial membrane to continue cardiolipin synthesis. Fourth, magnesium-dependent phosphatidate cytidylyltransferase catalyzes the conversion of PA into CDP-diacylglycerol. Fifth, CDP-diacylglycerol--glycerol-3-phosphate 3-phosphatidyltransferase synthesizes phosphatidylglycerophosphate (PGP). Sixth, phosphatidylglycerophosphatase and protein-tyrosine phosphatase dephosphorylates PGP to form phosphatidylglycerol (PG). Last, cardiolipin synthase catalyzes the synthesis of cardiolipin by transferring a phosphatidyl group from a second CDP-diacylglycerol to PG. It requires a divalent metal cation cofactor.

## Proteins
Glycerol-3-phosphate acyltransferase 1, mitochondrial (Gpam, Q61586); Phosphatidylglycerophosphatase and protein-tyrosine phosphatase 1 (Ptpmt1, Q66GT5); CDP-diacylglycerol--glycerol-3-phosphate 3-phosphatidyltransferase, mitochondrial (Pgs1, Q8BHF7); Phosphatidate cytidylyltransferase 2 (Cds2, Q99L43); 1-acyl-sn-glycerol-3-phosphate acyltransferase epsilon (Agpat5, Q9D1E8); Cardiolipin synthase (CMP-forming) (Crls1, Q80ZM8); Glycerol-3-phosphate dehydrogenase [NAD(+)], cytoplasmic (Gpd1, P13707)

## Metabolites
CDP-DG(18:0/16:1(9Z)); CDP-DG(18:1(9Z)/18:0); CL(18:0/16:1(9Z)/18:1(9Z)/18:0); Coenzyme A; Cytidine monophosphate; Cytidine triphosphate; Dihydroxyacetone phosphate; Glycerol 3-phosphate; Hydrogen Ion; LPA(18:0/0:0); NAD; NADH; PA(18:0/16:1(9Z)); PG(18:0/16:1(9Z)); PGP(18:0/16:1(9Z)); Palmitoleyl-CoA; Phosphate; Pyrophosphate; Stearoyl-CoA; Water

## Steps
1. NADH + Dihydroxyacetone phosphate + Hydrogen Ion => NAD + Glycerol 3-phosphate; catalysed by Glycerol-3-phosphate dehydrogenase [NAD(+)], cytoplasmic (Gpd1)
2. Stearoyl-CoA + Glycerol 3-phosphate => Coenzyme A + LPA(18:0/0:0); catalysed by Glycerol-3-phosphate acyltransferase 1, mitochondrial (Gpam)
3. LPA(18:0/0:0) + Palmitoleyl-CoA => Coenzyme A + PA(18:0/16:1(9Z)); catalysed by 1-acyl-sn-glycerol-3-phosphate acyltransferase epsilon (Agpat5)
4. Transport: PA(18:0/16:1(9Z)) [Mitochondrial Outer Membrane] => PA(18:0/16:1(9Z)) [Mitochondrial Inner Membrane]
5. Cytidine triphosphate + PA(18:0/16:1(9Z)) => Pyrophosphate + CDP-DG(18:0/16:1(9Z)); catalysed by Phosphatidate cytidylyltransferase 2 (Cds2); EC 2.7.7.41
6. CDP-DG(18:0/16:1(9Z)) + Glycerol 3-phosphate => Cytidine monophosphate + PGP(18:0/16:1(9Z)); catalysed by CDP-diacylglycerol--glycerol-3-phosphate 3-phosphatidyltransferase, mitochondrial (Pgs1); EC 2.7.8.5
7. Water + PGP(18:0/16:1(9Z)) => PG(18:0/16:1(9Z)) + Phosphate; catalysed by Phosphatidylglycerophosphatase and protein-tyrosine phosphatase 1 (Ptpmt1)
8. CDP-DG(18:1(9Z)/18:0) + PG(18:0/16:1(9Z)) => Cytidine monophosphate + CL(18:0/16:1(9Z)/18:1(9Z)/18:0); catalysed by Cardiolipin synthase (CMP-forming) (Crls1)

## Linked pathways
Glycolysis via Dihydroxyacetone phosphate

## References
PMID 22409430